Fatty acid activation in an organism or community that the file does not name
Subsystem of iCHO3K_cho_prod_generic_unblocked (LewisLabUCSD/iCHO3K), a genome-scale metabolic model of an organism or community that the file does not name. It holds 29 reactions and 22 genes.
The model file names no subsystems; reactions are grouped by the subsystem or pathway that their identifiers have in BiGG, VMH, KEGG or MetaCyc, so a group may be only a fragment of its pathway.

- atp c10h12n5o13p3 + CoA + pentadecanoate c150 c15h29o2 => amp c10h12n5o7p + diphosphate + pentadecanoyl coenzyme a in the cytosol. fatty-acid--CoA ligase, encoded by 100752583.
- atp c10h12n5o13p3 + CoA + hexadecenoate (n-c16:1) <=> amp c10h12n5o7p + hexadec-2-enoyl-CoA + diphosphate in the cytosol. fatty-acid--CoA ligase (hexadecenoate), encoded by 100751492 or 100752583 or 100754767 or 100760496 or 100762894 or 100772169 or 100773126 or 100773264 or 100773414 or 100752129.
- atp c10h12n5o13p3 + CoA + heptadecanoate c170 c17h33o2 => amp c10h12n5o7p + heptadecanoyl coa + diphosphate in the cytosol. fatty-acid--CoA ligase, encoded by 100751492 or 100752583 or 100754767 or 100760496 or 100762894 or 100772169 or 100773126 or 100773264 or 100773414 or 100752129.
- atp c10h12n5o13p3 + CoA + vaccenic acid => amp c10h12n5o7p + diphosphate + cis-vaccenoyl CoA in the cytosol. fatty-acid--CoA ligase (n-C18:12), encoded by 100751492 or 100752583 or 100754767 or 100760496 or 100762894 or 100772169 or 100773126 or 100773264 or 100773414 or 100752129.
- atp c10h12n5o13p3 + CoA + elaidic acid => amp c10h12n5o7p + trans-octadec-2-enoyl-coa + diphosphate in the cytosol. fatty-acid--CoA ligase, encoded by 100751492 or 100752583 or 100754767 or 100760496 or 100762894 or 100772169 or 100773126 or 100773264 or 100773414 or 100752129.
- atp c10h12n5o13p3 + CoA + Linoleic Acid => amp c10h12n5o7p + linoleic coenzyme a + diphosphate in the cytosol. fatty-acid--CoA ligase (EC 6.2.1.3), encoded by 100751492 or 100752583 or 100754767 or 100760496 or 100762894 or 100772169 or 100773126 or 100773264 or 100773414 or 100752129.
- atp c10h12n5o13p3 + CoA + linoelaidic acid (all trans c18:2) => amp c10h12n5o7p + 6Z,9Z-octadecadienoyl-CoA + diphosphate in the cytosol. fatty-acid--CoA ligase, encoded by 100751492 or 100752583 or 100754767 or 100760496 or 100762894 or 100772169 or 100773126 or 100773264 or 100773414 or 100752129.
- atp c10h12n5o13p3 + CoA + gamma-linolenic acid => amp c10h12n5o7p + gamma-linolenoyl-coa + diphosphate in the cytosol. fatty-acid--CoA ligase, encoded by 100751492 or 100752583 or 100754767 or 100760496 or 100762894 or 100772169 or 100773126 or 100773264 or 100773414 or 100752129.
- atp c10h12n5o13p3 + CoA + alpha-linolenic acid, c18:3, n-3 => amp c10h12n5o7p + (9Z,12Z,15Z-Octadecatrienoyl) coenzyme A + diphosphate in the cytosol. fatty-acid--CoA ligase (EC 6.2.1.3), encoded by 100751492 or 100752583 or 100754767 or 100760496 or 100762894 or 100772169 or 100773126 or 100773264 or 100773414 or 100752129.
- atp c10h12n5o13p3 + CoA + stearidonic acid c18:4, n-3 <=> amp c10h12n5o7p + diphosphate + stearidonyl coenzyme a in the cytosol. fatty-acid--CoA ligase, encoded by 100751492 or 100752583 or 100754767 or 100760496 or 100762894 or 100772169 or 100773126 or 100773264 or 100773414 or 100752129.
- atp c10h12n5o13p3 + CoA + pristanic acid => amp c10h12n5o7p + diphosphate + pristanoyl-coa; 2,6,10,14-tetramethylpentadecanoyl-coa in the cytosol. fatty-acid--CoA ligase, encoded by 100754190.
- arachidic acid + atp c10h12n5o13p3 + CoA => amp c10h12n5o7p + arachidyl coenzyme a + diphosphate in the cytosol. fatty-acid--CoA ligase, encoded by 100751492 or 100752583 or 100760496 or 100773264 or 100762894 or 100773126 or 100773414.
- atp c10h12n5o13p3 + CoA + dihomo-gamma-linolenic acid (n-6) => amp c10h12n5o7p + dihomo-gamma-linolenyl coenzyme a + diphosphate in the cytosol. fatty-acid--CoA ligase, encoded by 100751492 or 100752583 or 100760496 or 100773264 or 100762894 or 100773126 or 100773414.
- arachidonic acid + atp c10h12n5o13p3 + CoA => amp c10h12n5o7p + c20:4-coa + diphosphate in the cytosol. fatty-acid--CoA ligase (EC 6.2.1.15), encoded by 100751492 or 100773264 or 100762894.
- atp c10h12n5o13p3 + CoA + eicosatetranoic acid => amp c10h12n5o7p + eicosatetranoyl coenzyme a + diphosphate in the cytosol. fatty-acid--CoA ligase, encoded by 100751492 or 100752583 or 100760496 or 100773264 or 100762894 or 100754767 or 100774029.
- atp c10h12n5o13p3 + CoA + 5,8,11,14,17-eicosapentenoic acid => amp c10h12n5o7p + diphosphate + timnodonyl coenzyme a in the cytosol. fatty-acid--CoA ligase, encoded by 100751492 or 100752583 or 100760496 or 100773264 or 100762894 or 100754767 or 100774029.
- atp c10h12n5o13p3 + CoA + phytanic acid => amp c10h12n5o7p + phytanoyl-coa(4-) + diphosphate in the cytosol. fatty-acid--CoA ligase (EC 6.2.1.24), encoded by 100754190 or 100751492.
- adrenic acid + atp c10h12n5o13p3 + CoA => adrenyl coenzyme a + amp c10h12n5o7p + diphosphate in the cytosol. fatty-acid--CoA ligase, encoded by 100751492 or 100752583 or 100754190 or 100754190 or 100760496 or 100762894 or 100772169 or 100773126 or 100773264 or 100773414.
- atp c10h12n5o13p3 + CoA + docosa-4,7,10,13,16-pentaenoic acid (n-6) => amp c10h12n5o7p + docosa-4,7,10,13,16-pentaenoyl coenzyme a + diphosphate in the cytosol. fatty-acid--CoA ligase, encoded by 100751492 or 100752583 or 100754190 or 100754190 or 100760496 or 100762894 or 100772169 or 100773126 or 100773264 or 100773414.
- atp c10h12n5o13p3 + clupanodonic acid + CoA => amp c10h12n5o7p + clupanodonyl coa + diphosphate in the cytosol. fatty-acid--CoA ligase, encoded by 100751492 or 100752583 or 100754190 or 100754190 or 100760496 or 100762894 or 100772169 or 100773126 or 100773264 or 100773414.
- atp c10h12n5o13p3 + CoA + lignoceric acid => amp c10h12n5o7p + Lignoceroyl coenzyme A + diphosphate in the cytosol. fatty-acid--CoA ligase, encoded by 100764604 or 100774950 or 100773126 or 100773414 or 100754190 or 100752129 or 100765865 or 100765567 or 100774029.
- atp c10h12n5o13p3 + CoA + nervonic acid => amp c10h12n5o7p + nervonyl coenzyme a + diphosphate in the cytosol. fatty-acid--CoA ligase, encoded by 100774950 or 100754190 or 100752129 or 100765865 or 100765567 or 100774029.
- atp c10h12n5o13p3 + CoA + tetracosatetraenoic acid n-6 => amp c10h12n5o7p + diphosphate + tetracosatetraenoyl coenzyme a in the cytosol. fatty-acid--CoA ligase, encoded by 100774950 or 100754190 or 100752129 or 100765865 or 100765567 or 100774029.
- atp c10h12n5o13p3 + CoA + tetracosapentaenoic acid, n-6 => amp c10h12n5o7p + diphosphate + tetracosapentaenoyl coenzyme a, n-6 in the cytosol. fatty-acid--CoA ligase, encoded by 100774950 or 100754190 or 100752129 or 100765865 or 100765567 or 100774029.
- atp c10h12n5o13p3 + CoA + tetracosapentaenoic acid, n-3 => amp c10h12n5o7p + diphosphate + tetracosapentaenoyl coenzyme a, n-3 in the cytosol. fatty-acid--CoA ligase, encoded by 100774950 or 100754190 or 100752129 or 100765865 or 100765567 or 100774029.
- atp c10h12n5o13p3 + CoA + tetracosahexaenoic acid, n-3 => amp c10h12n5o7p + diphosphate + tetracosahexaenoyl coenzyme a in the cytosol. fatty-acid--CoA ligase, encoded by 100774950 or 100754190 or 100752129 or 100765865 or 100765567 or 100774029.
- atp c10h12n5o13p3 + CoA + Hexacosanoic acid <=> amp c10h12n5o7p + hexacosanoyl coa n c260coa c47h82n7o17p3s + diphosphate in the cytosol. fatty-acid--CoA ligase (n-C26:0), encoded by 100765567.
- atp c10h12n5o13p3 + butyrate (n-c4:0) + CoA => amp c10h12n5o7p + butanoyl-coa + diphosphate in the mitochondrion. fatty-acid--CoA ligase (butanoate), mitochondrial (EC 6.2.1.2), encoded by 100772576 or 100767739 or 100767354 or 100751305.
- 4 CoA + 3 FAD + 4 h2o + trans-hexadec-2-enoyl-coa + 4 NAD+ => 4 acetyl-coa + 3 FADH2 + 4 H+ + 4 NADH + octanoyl-coa (n-c8:0coa) in the mitochondrion. Beta Oxidation Fatty Acid, encoded by 100763159 or 100774097.